One subsystem of 132 (SBRG/bigg_models), a genome-scale metabolic model of an organism or community that the file does not name: 10 reactions and 9 genes.

reaction | equation | compartment | EC | gene rule | PMID
Phosphoribosylpyrophosphate synthetase | ATP + alpha-D-Ribose 5-phosphate ⇌ H+ + AMP + 5-Phospho-alpha-D-ribose 1-diphosphate | cytosol | 2.7.6.1 | ECED1_1355 | -
ATP phosphoribosyltransferase | ATP + 5-Phospho-alpha-D-ribose 1-diphosphate → 1-(5-Phosphoribosyl)-ATP + Diphosphate | cytosol | 2.4.2.17 | ECED1_2368 | -
Phosphoribosyl-ATP pyrophosphatase | H2O + 1-(5-Phosphoribosyl)-ATP → H+ + 1-(5-Phosphoribosyl)-AMP + Diphosphate | cytosol | 3.6.1.31 | ECED1_2375 | -
Phosphoribosyl-AMP cyclohydrolase | 1-(5-Phosphoribosyl)-AMP + H2O → 1-(5-Phosphoribosyl)-5-[(5-phosphoribosylamino)methylideneamino]imidazole-4-carboxamide | cytosol | 3.5.4.19 | ECED1_2375 | -
1-(5-phosphoribosyl)-5-[(5-phosphoribosylamino)methylideneamino)imidazole-4-carboxamide isomerase | 1-(5-Phosphoribosyl)-5-[(5-phosphoribosylamino)methylideneamino]imidazole-4-carboxamide ⇌ 5-[(5-phospho-1-deoxyribulos-1-ylamino)methylideneamino]-1-(5-phosphoribosyl)imidazole-4-carboxamide | cytosol | 5.3.1.16 | ECED1_2373 | -
Imidazole-glycerol-3-phosphate synthase | 5-[(5-phospho-1-deoxyribulos-1-ylamino)methylideneamino]-1-(5-phosphoribosyl)imidazole-4-carboxamide + L-Glutamine → 5-Amino-1-(5-Phospho-D-ribosyl)imidazole-4-carboxamide + D-erythro-1-(Imidazol-4-yl)glycerol 3-phosphate + H+ + L-Glutamate | cytosol | 2.4.2.-, 4.1.3.-, 4.3.2. | ECED1_2372 and ECED1_2374 | -
Imidazoleglycerol-phosphate dehydratase | D-erythro-1-(Imidazol-4-yl)glycerol 3-phosphate → H2O + 3-(Imidazol-4-yl)-2-oxopropyl phosphate | cytosol | 4.2.1.19 | ECED1_2371 | -
Histidinol-phosphate transaminase | L-Glutamate + 3-(Imidazol-4-yl)-2-oxopropyl phosphate → 2-Oxoglutarate + L-Histidinol phosphate | cytosol | 2.6.1.9 | ECED1_2370 | -
Histidinol-phosphatase | H2O + L-Histidinol phosphate → Phosphate + L-Histidinol | cytosol | 3.1.3.15 | ECED1_2371 | -
Histidinol dehydrogenase | H2O + L-Histidinol + 2 NAD+ → 3 H+ + 2 NADH + L-Histidine | cytosol | 1.1.1.23 | ECED1_2369 | -

Genes: ECED1_2368, ECED1_2369, ECED1_2371, ECED1_2370, ECED1_2372, ECED1_2374, ECED1_2375, ECED1_2373, ECED1_1355

Subsystem: Histidine Metabolism